Path2Models BMID000000141198: Tetracycline biosynthesis
Organism: Corynebacterium aurimucosum (strain ATCC 700975 / DSM 44827 / CN-1)
1 reaction and 2 genes.
The model assigns no subsystems; reactions are grouped by the KEGG pathway of their KEGG reaction, so a group may be only a fragment of its pathway. Arrows are two-way because the pipeline did not curate directions.

- H(+) + malonyl-CoA(5-) + ADP + phosphate ⇌ acetyl-CoA(4-) + ATP + bicarbonate in the intracellular. Acetyl-CoA:carbon-dioxide ligase (ADP-forming) (EC 6.4.1.2), encoded by CAURI_RS02965 [cauri_0555] or CAURI_RS03140 [cauri_0590].

Genes: CAURI_RS02965, CAURI_RS03140